1196184.3 (emmamglass/PATHGENN): Pyrimidine metabolism
Organism: Listeria monocytogenes serotype 1/2a str. 08-6997
64 reactions and 55 genes.
The model file names no subsystems; reactions are grouped by the subsystem or pathway that their identifiers have in BiGG, VMH, KEGG or MetaCyc, so a group may be only a fragment of its pathway.
Gene identifiers with a prefix, such as bih:BIP78_1623, appear to be sequence matches in KEGG and can belong to other species.

1. Cytidine-5'-Monophosphate Phosphohydrolase, EC 3.1.3.5, 3.1.3.91
   CMP + H2O -> Cytidine + Phosphate  (cytosol)
   Genes: bih:BIP78_1623 or pdh:B9T62_01610 or lmr:LMR479A_0138 or pbut:DTO10_09525

2. Cytidine Deaminase, EC 3.5.4.5
   H2O + H+ + Cytidine <-> NH3 + Uridine  (cytosol)
   Genes: lmo:lmo1463 or sagp:V193_04415

3. Uridine:Phosphate Alpha-D-Ribosyltransferase, EC 2.4.2.2, 2.4.2.3
   Phosphate + Uridine <-> Uracil + Ribose 1-phosphate  (cytosol)
   Genes: lmn:LM5578_2195

4. deoxyuridine:orthophosphate 2-deoxy-D-ribosyltransferase, EC 2.4.2.1, 2.4.2.23, 2.4.2.3
   Phosphate + Deoxyuridine <-> Uracil + deoxyribose-1-phosphate  (cytosol)
   Genes: lmn:LM5578_2154 or lmn:LM5578_2195 or lmo:lmo1856

5. UMP diphosphorylase, EC 2.4.2.9
   Uracil + PRPP -> PPi + H+ + UMP  (cytosol)
   Genes: lmo:lmo2538 or lmo:lmo1840

6. Rxnqt-4150, EC 3.1.3.5
   UMP + H2O -> Uridine + Phosphate  (cytosol)
   Genes: bih:BIP78_1623 or pdh:B9T62_01610 or lmr:LMR479A_0138 or pbut:DTO10_09525

7. ITP:uridine 5'-phosphotransferase, EC 2.7.1.48
   ITP + Uridine <-> H+ + IDP + UMP  (cytosol)
   Genes: lmo:lmo1497

8. ITP:cytidine 5'-phosphotransferase, EC 2.7.1.48
   ITP + Cytidine <-> CMP + H+ + IDP  (cytosol)
   Genes: lmo:lmo1497

9. Ump Kinase, EC 2.7.4.14, 2.7.4.22, 2.7.4.4
   ATP + H+ + UMP <-> ADP + UDP  (cytosol)
   Genes: lmo:lmo1939 or lmo:lmo1313

10. dUTP:uridine 5'-phosphotransferase, EC 2.7.1.48
   Uridine + dUTP <-> H+ + UMP + dUDP  (cytosol)
   Genes: lmo:lmo1497

11. dGTP:uridine 5'-phosphotransferase, EC 2.7.1.48
   dGTP + Uridine <-> H+ + UMP + dGDP  (cytosol)
   Genes: lmo:lmo1497

12. GTP:uridine 5'-phosphotransferase, EC 2.7.1.48
   GTP + Uridine <-> GDP + H+ + UMP  (cytosol)
   Genes: lmo:lmo1497

13. UTP:uridine 5'-phosphotransferase, EC 2.7.1.48
   UTP + Uridine <-> UDP + H+ + UMP  (cytosol)
   Genes: lmo:lmo1497

14. dCTP:uridine 5'-phosphotransferase, EC 2.7.1.48
   Uridine + dCTP <-> H+ + UMP + dCDP  (cytosol)
   Genes: lmo:lmo1497

15. dTTP:uridine 5'-phosphotransferase, EC 2.7.1.48
   Uridine + TTP <-> H+ + UMP + dTDP  (cytosol)
   Genes: lmo:lmo1497

16. ATP:uridine 5'-phosphotransferase, EC 2.7.1.48
   ATP + Uridine <-> ADP + H+ + UMP  (cytosol)
   Genes: lmo:lmo1497

17. dATP:uridine 5'-phosphotransferase, EC 2.7.1.48
   dATP + Uridine <-> H+ + UMP + dADP  (cytosol)
   Genes: lmo:lmo1497

18. dATP:cytidine 5'-phosphotransferase, EC 2.7.1.48
   dATP + Cytidine <-> CMP + H+ + dADP  (cytosol)
   Genes: lmo:lmo1497

19. Thymidylate Kinase, EC 2.7.4.12, 2.7.4.13, 2.7.4.9
   ATP + H+ + dTMP <-> dTDP + ADP  (cytosol)
   Genes: lmo:lmo2693

20. Dtdp Phosphotransferase, EC 2.7.4.6
   ATP + dTDP <-> ADP + TTP  (cytosol)
   Genes: lmo:lmo1929

21. dTTP:cytidine 5'-phosphotransferase, EC 2.7.1.48
   TTP + Cytidine <-> CMP + H+ + dTDP  (cytosol)
   Genes: lmo:lmo1497

22. 2'-Deoxycytidine diphosphate:oxidized-thioredoxin 2'-oxidoreductase, EC 1.17.4.1
   CDP + trdrd <-> dCDP + H2O + trdox  (cytosol)
   Genes: lmo:lmo2154 or lmo:lmo2155 or naa:Nps_03390

23. Cytidylate Kinase, EC 2.7.4.14, 2.7.4.25
   ATP + H+ + dCMP <-> ADP + dCDP  (cytosol)
   Genes: lmo:lmo1939

24. Dcdp Phosphotransferase, EC 2.7.4.6
   ATP + dCDP <-> dCTP + ADP  (cytosol)
   Genes: lmo:lmo1929

25. dCTP nucleotidohydrolase, EC 3.6.1.12, 3.6.1.65, 3.6.1.9
   dCTP + H2O -> PPi + 2 H+ + dCMP  (cytosol)
   Genes: tgr:Tgr7_0591

26. 5'-Nucleotidase (Dcmp), EC 3.1.3.-, 3.1.3.5
   dCMP + H2O -> Deoxycytidine + Phosphate  (cytosol)
   Genes: bih:BIP78_1623 or prq:CYG50_02685 or pdh:B9T62_01610 or lmr:LMR479A_0138 or pbut:DTO10_09525

27. Deoxycytidine aminohydrolase, EC 3.5.4.14, 3.5.4.5
   H2O + H+ + Deoxycytidine <-> NH3 + Deoxyuridine  (cytosol)
   Genes: lmo:lmo1463 or sagp:V193_04415

28. ATP:deoxyuridine 5'-phosphotransferase, EC 2.7.1.21
   ATP + Deoxyuridine <-> ADP + H+ + dUMP  (cytosol)
   Genes: lmn:LM5578_2739

29. 5'-Nucleotidase (Dump), EC 3.1.3.5
   dUMP + H2O -> Deoxyuridine + Phosphate  (cytosol)
   Genes: bih:BIP78_1623 or prq:CYG50_02685 or pdh:B9T62_01610 or lmr:LMR479A_0138 or pbut:DTO10_09525

30. ATP:dUMP phosphotransferase, EC 2.7.4.4, 2.7.4.9
   ATP + H+ + dUMP <-> dUDP + ADP  (cytosol)
   Genes: lmo:lmo2693

31. 2'-Deoxyuridine 5'-diphosphate:oxidized-thioredoxin, EC 1.17.4.1
   UDP + trdrd <-> H2O + dUDP + trdox  (cytosol)
   Genes: lmo:lmo2154 or lmo:lmo2155 or naa:Nps_03390

32. Dudp Phosphotransferase, EC 2.7.4.6
   ATP + dUDP <-> ADP + dUTP  (cytosol)
   Genes: lmo:lmo1929

33. Dutp Pyrophosphatase, EC 3.6.1.19, 3.6.1.23
   dUTP + H2O -> PPi + 2 H+ + dUMP  (cytosol)
   Genes: lmn:LM5578_1312 or ntr:B0W44_04475 or lmn:LM5578_1838 or gct:GC56T3_0826

34. Dcmp Aminohydrolase, EC 3.5.4.12
   H2O + H+ + dCMP <-> NH3 + dUMP  (cytosol)
   Genes: lmn:LM5578_1625

35. 5,10-Methylenetetrahydrofolate:dUMP C-methyltransferase, EC 2.1.1.45
   5-10-Methylenetetrahydrofolate + dUMP -> dTMP + Dihydrofolate  (cytosol)
   Genes: lmn:LM5578_2076

36. 5'-nucleotidase (dTMP), EC 3.1.3.35, 3.1.3.5
   dTMP + H2O -> Thymidine + Phosphate  (cytosol)
   Genes: bih:BIP78_1623 or prq:CYG50_02685 or pdh:B9T62_01610 or lmr:LMR479A_0138 or pbut:DTO10_09525

37. ATP:thymidine 5'-phosphotransferase, EC 2.7.1.21
   Thymidine + ATP <-> dTMP + ADP + H+  (cytosol)
   Genes: lmn:LM5578_2739

38. Thymidine:Phosphate Deoxy-Alpha-D-Ribosyltransferase, EC 2.4.2.2, 2.4.2.4
   Phosphate + Thymidine <-> deoxyribose-1-phosphate + Thymine  (cytosol)
   Genes: lmn:LM5578_2195

39. 5-Methylcytosine aminohydrolase, EC 3.5.4.1
   5-Methylcytosine + H2O + H+ <-> Thymine + NH3  (cytosol)
   Genes: sfa:Sfla_2548

40. dUTP:cytidine 5'-phosphotransferase, EC 2.7.1.48
   dUTP + Cytidine <-> CMP + H+ + dUDP  (cytosol)
   Genes: lmo:lmo1497

41. Thioredoxin Reductase (Nadph), EC 1.6.4.5, 1.8.1.9
   trdox + NADPH + H+ <-> trdrd + NADP  (cytosol)
   Genes: elm:ELI_0642 or mvq:MYVA_2637 or hcv:FTV88_2844 or rop:ROP_71870 or lmo:lmo2478 or git:C6V83_10585 or chg:AXF12_10775 or cte:CT1512 or tfa:BW733_11380

42. dCTP:cytidine 5'-phosphotransferase, EC 2.7.1.48
   dCTP + Cytidine <-> CMP + H+ + dCDP  (cytosol)
   Genes: lmo:lmo1497

43. dCDP nucleotidohydrolase, EC 3.6.1.12, 3.6.1.6
   H2O + dCDP -> Phosphate + 2 H+ + dCMP  (cytosol)
   Genes: tgr:Tgr7_0591

44. dGTP:cytidine 5'-phosphotransferase, EC 2.7.1.48
   dGTP + Cytidine <-> CMP + H+ + dGDP  (cytosol)
   Genes: lmo:lmo1497

45. 5-ribosyluracil 5-phosphate synthetase, EC 3.2.-.-, 4.2.1.70
   Uracil + ribose-5-phosphate <-> H2O + Pseudouridine 5'-phosphate  (cytosol)
   Genes: lmo:lmo2340

46. ATP:pseudouridine 5'-phosphotransferase, EC 2.7.1.83
   Pseudouridine + ATP <-> Pseudouridine 5'-phosphate + ADP + H+  (cytosol)
   Genes: lmh:LMHCC_0265

47. Cytidine:orthophosphate alpha-D-ribosyltransferase, EC 2.4.2.2
   Cytosine + Ribose 1-phosphate -> Phosphate + Cytidine  (cytosol)
   Genes: lmn:LM5578_2195

48. UTP:cytidine 5'-phosphotransferase, EC 2.7.1.48
   UTP + Cytidine <-> UDP + CMP + H+  (cytosol)
   Genes: lmo:lmo1497

49. ATP:cytidine 5'-phosphotransferase, EC 2.7.1.-, 2.7.1.213, 2.7.1.48
   ATP + Cytidine <-> ADP + CMP + H+  (cytosol)
   Genes: lmo:lmo1497

50. GTP:cytidine 5'-phosphotransferase, EC 2.7.1.-, 2.7.1.48
   GTP + Cytidine <-> GDP + CMP + H+  (cytosol)
   Genes: lmo:lmo1497

51. CARBPSYN-RXN, EC 6.3.5.5
   H2CO3 + H2O + 2 ATP + L-Glutamine -> Carbamoylphosphate + 2 ADP + Phosphate + L-Glutamate + 2 H+  (cytosol)
   Genes: lmo:lmo1835 or lmo:lmo1836 or haxi:HAALTHF_04080n

52. ASPCARBTRANS-RXN, EC 2.1.3.2
   L-Aspartate + Carbamoylphosphate -> Phosphate + H+ + N-Carbamoyl-L-aspartate  (cytosol)
   Genes: smag:AN936_04810 or lmn:LM5578_2040

53. Dihydroorotase, EC 3.5.2.3
   N-Carbamoyl-L-aspartate + H+ <-> S-Dihydroorotate + H2O  (cytosol)
   Genes: lmn:LM5578_2039

54. (S)-Dihydroorotate:Nad+ Oxidoreductase, EC 1.3.1.14, 1.3.3.2
   NAD + S-Dihydroorotate <-> NADH + H+ + Orotate  (cytosol)
   Genes: trl:A3L10_06880 or lmo:lmo1833 or tsu:Tresu_2513

55. OPRT, EC 2.4.2.10
   Orotidylic acid + PPi + H+ <-> Orotate + PRPP  (cytosol)
   Genes: lmn:LM5578_2033

56. Cytidylate Kinase, EC 2.7.4.14, 2.7.4.25
   ATP + CMP + H+ <-> ADP + CDP  (cytosol)
   Genes: lmo:lmo1939

57. ATP:CDP phosphotransferase, EC 2.7.4.6
   ATP + CDP <-> ADP + CTP  (cytosol)
   Genes: lmo:lmo1929

58. Cytosine aminohydrolase, EC 3.5.4.1
   Cytosine + H2O + H+ -> NH3 + Uracil  (cytosol)
   Genes: sfa:Sfla_2548

59. ATP:UDP phosphotransferase, EC 2.7.4.6
   ATP + UDP <-> ADP + UTP  (cytosol)
   Genes: lmo:lmo1929

60. CTP synthase, EC 6.3.4.2
   H2O + ATP + L-Glutamine + UTP -> ADP + Phosphate + L-Glutamate + CTP + 2 H+  (cytosol)
   Genes: lmo:lmo2559 or hhm:BN341_18130

61. Utp:Ammonia Ligase (Adp-Forming), EC 6.3.4.2
   ATP + NH3 + UTP -> ADP + Phosphate + CTP + 2 H+  (cytosol)
   Genes: lmo:lmo2559 or hhm:BN341_18130

62. Atp:2'-Deoxy-5-Hydroxymethylcytidine-5'-Diphosphate Phosphotransferase, EC 2.7.4.6
   2'-Deoxy-5-hydroxymethylcytidine-5'-diphosphate + ATP <-> 2'-Deoxy-5-hydroxymethylcytidine-5'-triphosphate + ADP  (cytosol)
   Genes: lmo:lmo1929

63. 3-Hydroxypropionate:Nadp+ Oxidoreductase, EC 1.1.1.-, 1.1.1.298
   Hydracrylic acid + NADP <-> NADPH + H+ + 3-Oxopropanoate  (cytosol)
   Genes: kpd:CW740_11320 or lok:Loa_02425

64. ODCase, EC 4.1.1.23
   H+ + Orotidylic acid -> CO2 + UMP  (cytosol)
   Genes: lmo:lmo1832

Genes: bih:BIP78_1623, prq:CYG50_02685, pdh:B9T62_01610, lmr:LMR479A_0138, pbut:DTO10_09525, lmo:lmo2693, lmn:LM5578_2154, lmn:LM5578_2195, lmo:lmo1856, lmo:lmo2538, lmo:lmo1840, elm:ELI_0642, mvq:MYVA_2637, hcv:FTV88_2844, rop:ROP_71870, lmo:lmo2478, git:C6V83_10585, chg:AXF12_10775, cte:CT1512, tfa:BW733_11380, lmo:lmo1835, lmo:lmo1836, haxi:HAALTHF_04080n, lmo:lmo1463, sagp:V193_04415, lmh:LMHCC_0265, lmn:LM5578_1312, ntr:B0W44_04475, lmn:LM5578_1838, gct:GC56T3_0826, lmo:lmo2154, lmo:lmo2155, naa:Nps_03390, lmo:lmo2340, lmo:lmo1939, lmo:lmo1313, lmn:LM5578_2033, lmn:LM5578_1625, lmn:LM5578_2076, lmn:LM5578_2039, sfa:Sfla_2548, lmn:LM5578_2739, smag:AN936_04810, lmn:LM5578_2040, lmo:lmo1929, trl:A3L10_06880, lmo:lmo1833, tsu:Tresu_2513, kpd:CW740_11320, lok:Loa_02425, tgr:Tgr7_0591, lmo:lmo1497, lmo:lmo2559, hhm:BN341_18130, lmo:lmo1832